Cationic antimicrobial peptide (CAMP) resistance - Staphylococcus aureus subsp. aureus 6850 (MSSA)
KEGG pathway saue01503
Organism: Staphylococcus aureus subsp. aureus 6850 (MSSA) (Prokaryotes > Bacteria > Bacilli > Staphylococcus)
Derived from the reference map by orthology, which does not show that the pathway is active here.
Class: Human Diseases > Drug resistance: antimicrobial

Cationic antimicrobial peptides (CAMPs) play an important role in host defense against microbial infection and are key components of the innate immune response. These are found among all classes of life ranging from prokaryotes to humans. In addition to the natural peptides, thousands of synthetic variants have been produced. CAMPs weaken the integrity of the bacterial inner and outer membranes and subsequently kill bacterial cells. On the other hand, bacteria have developed a number of mechanisms against CAMPs. These resistance mechanisms include decreased affinity to CAMPs by substitution of anionic cell surface constituents with cationic molecules; biosynthesis and crosslinking of cell envelope components; external trapping mechanisms that bind or neutralize the CAMPs by direct secretion of proteins, or the release of CAMPs binding molecules from the host cell surface; membrane efflux pumps; and production of peptidases.

Interactions and regulation (reference wiring, genes placed by orthology):
- sak inhibits Defensin alpha-1.
- Polymyxin B (INN) activates RSAU_000636 [graS].
- RSAU_000636 [graS] activates RSAU_000635 [graR].
- RSAU_000635 [graR] induces expression of dltA, dltB, dltC, dltD, fmtC, bceA and bceB.
- dltD binds dltB.
- aur inhibits LL-37.
- bceB binds bceA.
- dltC binds D-Alanine.

Genes:
- lytH (RSAU_001493): N-acetylmuramoyl-L-alanine amidase [K01448; EC 3.5.1.28]
- RSAU_001584: serine protease HtrA, putative [K04771; EC 3.4.21.107]
- RSAU_000636: two-component sensor histidine kinase, putative [K19077; EC 2.7.13.3]
- RSAU_000635: two-component DNA-binding response regulator, putative [K19078]
- dltA (RSAU_000809): D-alanine--poly(phosphoribitol) ligase subunit 1 [K03367; EC 6.1.1.13]
- dltB (RSAU_000810): D-alanine lipoteichoic acid and wall teichoic acid esterification protein DltB [K03739]
- dltC (RSAU_000811): D-alanine--poly(phosphoribitol) ligase subunit 2 DltC [K14188; EC 6.1.1.13]
- dltD (RSAU_000812): poly D-alanine transfer protein DltD [K03740]
- fmtC (RSAU_001241): oxacillin resistance-related FmtC protein [K14205; EC 2.3.2.3]
- bceA (RSAU_000637): bacitracin ABC transporter ATP-binding protein, putative [K19079]
- bceB (RSAU_000638): bacitracin export ABC transporter permease, putative [K19080]
- sak (RSAU_000617): staphylokinase precursor [K14198]
- aur (RSAU_002480): zinc metalloproteinase aureolysin Aur [K01401; EC 3.4.24.29]

Modules complete in this genome:
- Cationic antimicrobial peptide (CAMP) resistance, dltABCD operon (M00725)
- Cationic antimicrobial peptide (CAMP) resistance, lysyl-phosphatidylglycerol (L-PG) synthase MprF (M00726)
- Cationic antimicrobial peptide (CAMP) resistance, VraFG transporter (M00730)
